Path2Models BMID000000140826: Tryptophan metabolism
Organism: Halothiobacillus neapolitanus (strain ATCC 23641 / c2)
6 reactions and 7 genes.
The model assigns no subsystems; reactions are grouped by the KEGG pathway of their KEGG reaction, so a group may be only a fragment of its pathway. Arrows are two-way because the pipeline did not curate directions.

1. R02670, EC 1.11.1.21, 1.11.1.6
   2 H(+) + 2 hydrogen peroxide + 2 superoxide + Cinnavalininate <-> 2 3-hydroxyanthranilate + 4 dioxygen  (intracellular)
   Genes: Hneap_2177

2. L-tryptophan:oxygen 2-oxidoreductase (decarboxylating), EC 1.13.12.3
   dioxygen + L-tryptophan zwitterion <-> CO(2) + H2O + indole-3-acetamide  (intracellular)

3. Indole-3-acetamide amidohydrolase, EC 3.5.1.4
   H2O + indole-3-acetamide <-> NH4(+) + indole-3-acetate  (intracellular)
   Genes: Hneap_1592 or MetaCyc_GIVV_891_MONOMER or MetaCyc_GIVV_1287_MONOMER

4. 3-Indoleacetonitrile aminohydrolase, EC 3.5.5.1
   H(+) + indole-3-acetonitrile + 2 H2O <-> H(+) + NH4(+) + indole-3-acetate  (intracellular)
   Genes: MetaCyc_GIVV_1636_MONOMER or MetaCyc_GIVV_1638_MONOMER or MetaCyc_GIVV_1780_MONOMER

5. Indole-3-acetamide hydro-lyase, EC 4.2.1.84
   indole-3-acetamide <-> indole-3-acetonitrile + H2O  (intracellular)

6. R04293
   H2O + quinolinate(2-) <-> cis,cis-2-amino-3-(3-oxoprop-1-enyl)but-2-enedioate  (intracellular)